Methane metabolism in Onion yellows phytoplasma (strain OY-M)
Subsystem of Path2Models BMID000000141711, a genome-scale metabolic model of Onion yellows phytoplasma (strain OY-M). It holds 12 reactions and 17 genes.
The model assigns no subsystems; reactions are grouped by the KEGG pathway of their KEGG reaction, so a group may be only a fragment of its pathway. Arrows are two-way because the pipeline did not curate directions.

reaction | equation | compartment | EC | gene rule | PMID
MNXR2184_i: D-fructose-1,6-bisphosphate D-glyceraldehyde-3-phosphate-lyase (glycerone-phosphate-forming) | D-fructofuranose 1,6-bisphosphate(4-) <=> D-glyceraldehyde 3-phosphate + glycerone phosphate | intracellular | 4.1.2.13 | PAM_172 or MetaCyc_GHF5_179_MONOMER | -
MNXR4195_i: 2-Phospho-D-glycerate 2,3-phosphomutase | 3-phospho-D-glycerate <=> 2-phospho-D-glycerate | intracellular | 5.4.2.1, 5.4.2.4 | PAM_285 or MetaCyc_GHF5_300_MONOMER | -
MNXR1898_i: 2-phospho-D-glycerate hydro-lyase (phosphoenolpyruvate-forming) | H2O + phosphoenolpyruvate <=> 2-phospho-D-glycerate | intracellular | 4.2.1.11 | PAM_284 or MetaCyc_GHF5_299_MONOMER | -
MNXR39694_i: ATP:D-fructose-6-phosphate 1-phosphotransferase | H(+) + D-fructofuranose 1,6-bisphosphate(4-) + ADP <=> ATP + beta-D-fructofuranose 6-phosphate(2-) | intracellular | 2.7.1.11 | PAM_281 or MetaCyc_GHF5_296_MONOMER | -
MNXR39683_i: D-Fructose-1,6-bisphosphate 1-phosphohydrolase | H2O + D-fructofuranose 1,6-bisphosphate(4-) <=> beta-D-fructofuranose 6-phosphate(2-) + phosphate | intracellular | 3.1.3.11 | PAM_281 | -
MNXR390_i: ATP:acetate phosphotransferase | acetyl phosphate(2-) + ADP <=> acetate + ATP | intracellular | 2.7.2.1, 2.7.2.15 | PAM_159 or MetaCyc_GHF5_161_MONOMER | -
MNXR56605_i: pyruvate:ferredoxin 2-oxidoreductase (CoA-acetylating) | H(+) + CO(2) + reduced ferredoxin + acetyl-CoA(4-) <=> CoA + oxidized ferredoxin + pyruvate | intracellular | 1.2.7.-, 1.2.7.1 | PAM_600 or PAM_601 or PAM_602 or PAM_603 | -
MNXR4414_i: ATP:pyruvate,water phosphotransferase | H2O + pyruvate + ATP <=> 2 H(+) + AMP + phosphoenolpyruvate + phosphate | intracellular | 2.7.9.2 | PAM_287 | -
MNXR3464_i: (S)-malate:NAD+ oxidoreductase | H(+) + NADH(2-) + oxaloacetate <=> NAD(+) + (S)-malate | intracellular | 1.1.1.299, 1.1.1.37, 1.1.1.38 | - | -
MNXR2619_i: 5,10-Methylenetetrahydrofolate:glycine hydroxymethyltransferase | (6R)-5,10-methylenetetrahydrofolate + H2O + glycine <=> L-serine + (6S)-5,6,7,8-tetrahydrofolate | intracellular | 2.1.2.1 | PAM_181 or MetaCyc_GHF5_188_MONOMER | -
MNXR18595_i: 5,10-methylenetetrahydromethanopterin:glycine hydroxymethyltransferase | H2O + glycine + 5,10-methylenetetrahydromethanopterin(3-) <=> L-serine + 5,6,7,8-tetrahydromethanopterin(3-) | intracellular | 2.1.2.-, 2.1.2.1 | PAM_181 | -
MNXR5465_i: L-Serine:glyoxylate aminotransferase | L-serine + glyoxylate <=> glycine + 3-hydroxypyruvate | intracellular | 2.6.1.45 | PAM_181 | -

Genes: PAM_172, MetaCyc_GHF5_179_MONOMER, PAM_284, MetaCyc_GHF5_299_MONOMER, PAM_285, MetaCyc_GHF5_300_MONOMER, PAM_281, MetaCyc_GHF5_296_MONOMER, PAM_181, MetaCyc_GHF5_188_MONOMER, PAM_159, MetaCyc_GHF5_161_MONOMER, PAM_600, PAM_601, PAM_602, PAM_603, PAM_287